Path2Models BMID000000140543: Tyrosine metabolism
Organism: Methanobrevibacter smithii (strain PS / ATCC 35061 / DSM 861)
7 reactions and 5 genes.
The model assigns no subsystems; reactions are grouped by the KEGG pathway of their KEGG reaction, so a group may be only a fragment of its pathway. Arrows are two-way because the pipeline did not curate directions.

reaction | equation | compartment | EC | gene rule | PMID
MNXR159_i: 3,4-Dihydroxy-L-phenylalanine carboxy-lyase | H(+) + L-dopa zwitterion ⇌ CO(2) + dopamine | intracellular | 4.1.1.25, 4.1.1.28 | mfnA | -
MNXR5171_i: L-tyrosine carboxy-lyase (tyramine-forming) | H(+) + L-tyrosine zwitterion ⇌ CO(2) + tyramine | intracellular | 4.1.1.25, 4.1.1.28 | mfnA or MetaCyc_GHWZ_1012_MONOMER | -
MNXR32524_i: L-tyrosine:2-oxoglutarate aminotransferase | 2-oxoglutarate + L-tyrosine zwitterion ⇌ 3-(4-hydroxyphenyl)pyruvate + L-glutamate | intracellular | 2.6.1.1, 2.6.1.5, 2.6.1.57, 2.6.1.9 | MSM_RS03930 or hisC | -
MNXR14134_i: L-Tyrosine:oxygen oxidoreductase (deaminating) | H(+) + H2O + dioxygen + L-tyrosine zwitterion ⇌ H(+) + NH4(+) + 3-(4-hydroxyphenyl)pyruvate + hydrogen peroxide | intracellular | 1.4.3.2 | hisC or MSM_RS03930 | -
MNXR18726_i: L-tyrosine:pyruvate aminotransferase | pyruvate + L-tyrosine zwitterion ⇌ 3-(4-hydroxyphenyl)pyruvate + L-alanine zwitterion | intracellular | 2.6.1.58 | hisC or MSM_RS03930 | -
MNXR15629_i: 4-Hydroxyphenylethanol:NAD+ oxidoreductase | H(+) + NADH(2-) + (4-hydroxyphenyl)acetaldehyde ⇌ 2-(4-hydroxyphenyl)ethanol + NAD(+) | intracellular | 1.1.1.1, 1.1.1.90 | MetaCyc_GHWZ_1417_MONOMER | -
MNXR111_i: 3,4-dihydroxyphenylethyleneglycol:NAD+ oxidoreductase | 3,4-dihydroxyphenylethyleneglycol + NAD(+) ⇌ H(+) + NADH(2-) + 3,4-dihydroxymandelaldehyde | intracellular | 1.1.1.1 | MetaCyc_GHWZ_1417_MONOMER | -